A KEGG organism pathway
Organism: Escherichia coli O26:H11 11368 (EHEC) (Prokaryotes > Bacteria > Enterobacteria > Escherichia)
Derived from the reference map by orthology, which does not show that the pathway is active here.

Genes:
  ECO26_0611: putative major capsid protein [K26961]
  ECO26_1145: putative major capsid protein [K26961]
  ECO26_1959: putative major capsid protein [K26961]
  ECO26_2238: putative major capsid protein [K26961]
  ECO26_2630: putative major capsid protein [K26961]
  ECO26_0610: putative head-DNA stabilization protein [K26962]
  ECO26_1144: putative head-DNA stabilization protein [K26962]
  ECO26_1958: putative head-DNA stabilization protein [K26962]
  ECO26_2239: putative head-DNA stabilization protein [K26962]
  ECO26_2631: putative head-DNA stabilization protein [K26962]
  ECO26_1143: putative minor capsid protein [K21511; EC 3.4.21.-]
  ECO26_1957: putative head protein/prohead protease [K21511; EC 3.4.21.-]
  ECO26_2240: putative capsid protein/prohead protease [K21511; EC 3.4.21.-]
  ECO26_2632: putative head protein/prohead protease [K21511; EC 3.4.21.-]
  ECO26_0604: putative portal protein [K26963]
  ECO26_1142: putative portal protein [K26963]
  ECO26_1956: putative portal protein [K26963]
  ECO26_2241: putative portal protein [K26963]
  ECO26_2633: putative portal protein [K26963]
  ECO26_0603: putative head-tail joining protein [K26964]
  ECO26_1141: putative head-tail joining protein [K26964]
  ECO26_1955: putative head-tail joining protein [K26964]
  ECO26_2242: putative head-tail joining protein [K26964]
  ECO26_2634: putative head-tail joining protein [K26964]
  ECO26_0602: putative terminase large subunit [K21512; EC 3.1.21.4]
  ECO26_1140: putative terminase large subunit [K21512; EC 3.1.21.4]
  ECO26_1954: putative terminase large subunit [K21512; EC 3.1.21.4]
  ECO26_2635: putative terminase large subunit [K21512; EC 3.1.21.4]
  ECO26_0601: putative terminase small subunit [K22014]
  ECO26_1139: putative terminase small subunit [K22014]
  ECO26_1953: putative terminase small subunit [K22014]
  ECO26_2636: putative terminase small subunit [K22014]
  ECO26_0612: putative DNA packaging protein [K26965]
  ECO26_1146: putative DNA packaging protein [K26965]
  ECO26_1960: putative DNA packaging protein [K26965]
  ECO26_2237: putative DNA packaging protein [K26965]
  ECO26_2629: putative DNA packaging protein [K26965]
  ECO26_0613: putative minor capsid protein [K26966]
  ECO26_1147: putative minor capsid protein [K26966]
  ECO26_1961: putative minor tail protein [K26966]
  ECO26_2236: putative head-tail adaptor [K26966]
  ECO26_2628: putative head-tail adaptor [K26966]
  ECO26_0614: putative minor tail protein [K26967]
  ECO26_1148: putative minor tail protein [K26967]
  ECO26_1962: putative minor tail protein [K26967]
  ECO26_2627: putative minor tail protein [K26967]
  ECO26_0615: putative minor tail protein [K26968]
  ECO26_1149: putative minor tail protein [K26968]
  ECO26_1963: putative minor tail protein [K26968]
  ECO26_2626: putative minor tail protein [K26968]
  ECO26_3167: putative minor tail protein [K26968]
  ECO26_0616: putative major tail protein [K26969]
  ECO26_0877: putative major tail protein [K26969]
  ECO26_1150: putative minor tail protein [K26969]
  ECO26_1964: putative major tail protein [K26969]
  ECO26_2232: putative major tail protein [K26969]
  ECO26_2625: putative major tail protein [K26969]
  ECO26_3166: putative major tail protein [K26969]
  ECO26_0617: putative minor tail protein [K26970]
  ECO26_0878: putative minor tail protein [K26970]
  ECO26_1151: putative minor tail protein [K26970]
  ECO26_1965: putative minor tail protein [K26970]
  ECO26_2231: putative minor tail protein [K26970]
  ECO26_2624: putative minor tail protein [K26970]
  ECO26_3165: putative minor tail protein [K26970]
  ECO26_0618: putative minor tail protein [K26971]
  ECO26_0879: putative minor tail protein [K26971]
  ECO26_1152: putative minor tail protein [K26971]
  ECO26_1966: putative minor tail protein [K26971]
  ECO26_2230: putative minor tail protein [K26971]
  ECO26_2623: putative minor tail protein [K26971]
  ECO26_3164: putative minor tail protein [K26971]
  ECO26_0619: putative tail length tape measure protein [K26972]
  ECO26_0880: putative tail length tape measure protein [K26972]
  ECO26_1153: putative tail length tape measure protein [K26972]
  ECO26_1967: putative tail length tape measure protein [K26972]
  ECO26_2229: putative tail length tape measure protein [K26972]
  ECO26_2622: putative tail length tape measure protein [K26972]
  ECO26_3163: putative tail length tape measure protein [K26972]
  ECO26_0620: putative minor tail protein [K26973]
  ECO26_0881: putative minor tail protein [K26973]
  ECO26_1154: putative minor tail protein [K26973]
  ECO26_1968: putative minor tail protein [K26973]
  ECO26_2228: putative minor tail protein [K26973]
  ECO26_2621: putative minor tail protein [K26973]
  ECO26_0621: putative minor tail protein [K26974]
  ECO26_0882: putative minor tail protein [K26974]
  ECO26_1514: putative minor tail protein [K26974]
  ECO26_1629: putative minor tail protein [K26974]
  ECO26_1969: putative minor tail protein [K26974]
  ECO26_2164: putative minor tail protein [K26974]
  ECO26_2227: putative minor tail protein [K26974]
  ECO26_2620: putative minor tail protein [K26974]
  ECO26_3161: putative minor tail protein [K26974]
  ECO26_3672: putative minor tail protein [K26974]
  ECO26_0622: putative tail assembly protein [K26975]
  ECO26_0883: putative tail assembly protein [K26975]
  ECO26_1156: putative tail assembly protein [K26975]
  ECO26_1234: putative tail assembly protein [K26975]
  ECO26_1515: putative tail assembly protein [K26975]
  ECO26_1630: putative tail assembly protein [K26975]
  ECO26_1970: putative tail assembly protein [K26975]
  ECO26_2163: putative tail assembly protein [K26975]
  ECO26_2226: putative tail assembly protein [K26975]
  ECO26_2619: putative tail assembly protein [K26975]
  ECO26_3671: putative tail assembly protein [K26975]
  ECO26_0623: putative tail assembly protein [K26976]
  ECO26_2162: putative tail assembly protein [K26976]
  ECO26_2618: putative tail assembly protein [K26976]
  ECO26_3159: putative tail assembly protein [K26976]
  ECO26_3670: putative tail assembly protein [K26976]
  ECO26_0624: putative host specificity protein [K26977]
  ECO26_2161: putative host specificity protein [K26977]
  ECO26_2158: putative tail fiber assembly protein [K26980]

Name of this pathway: Virion - Bacteriophage lambda - Escherichia coli O26:H11 11368 (EHEC)
KEGG pathway eoj03258
Class: Genetic Information Processing > Information processing in viruses
